Glycolysis/gluconeogenesis in Homo sapiens
Subsystem of reconC (resendislab/Modeling_Heterogeneity_Cancer_Metabolism_MICOM), a genome-scale metabolic model of Homo sapiens. It holds 14 reactions and 40 genes.

1. aldehyde dehydrogenase (acetaldehyde, NAD) (ALDD2x), EC 1.2.1.3
   H2O + NAD(1-) + acetaldehyde => 2 H+ + NADH(2-) + acetate  (cytoplasm)
   Genes: ALDH1A2 or ALDH1A1 or ALDH3A2 or ALDH3A1 or ALDH1B1 or ALDH1A3 or ALDH3B1 or ALDH3B2 or ALDH9A1 or ALDH7A1
   Evidence: PMID 12616643
   Note: Only acetaldehyde considered for now. See also 1.2.1.4. Wide specificity, including oxidation of D-glucuronolactone to D-glucarate. Formerly EC 1.1.1.70; r0176

2. glyceraldehyde-3-phosphate dehydrogenase (GAPD), EC 1.2.1.12
   phosphate + NAD(1-) + glyceraldehyde 3-phosphate(2-) <=> H+ + NADH(2-) + 3-phosphonato-D-glyceroyl phosphate(4-)  (cytoplasm)
   Genes: GAPDHS or GAPDH
   Evidence: PMID 10714828
   Note: SMP. Same reaction as GAPDH, but localied to spermatids. NOTE: I think "glyceroyl" in this and many other reactions should be "glycerol". There are "glyceroyl" compounds, but I don't think that is what is intended here.

3. phosphoglycerate kinase (PGK), EC 2.7.2.3
   ATP(4-) + 3-phosphonato-D-glycerate(3-) <=> ADP(3-) + 3-phosphonato-D-glyceroyl phosphate(4-)  (cytoplasm)
   Genes: PGK1 or PGK2

4. L-lactate dehydrogenase (LDH_L), EC 1.1.1.27
   NAD(1-) + (S)-lactate <=> H+ + pyruvate + NADH(2-)  (cytoplasm)
   Genes: LDHAL6B or LDHAL6A or UEVLD or (LDHA and LDHB) or LDHA or LDHB or LDHC
   Evidence: PMID 11377399, 15240094, 2440048
   Note: Also see LDL_D

5. aldehyde dehydrogenase (acetylaldehyde, NAD), mitochondrial (ALDD2xm), EC 1.2.1.3
   H2O + NAD(1-) + acetaldehyde => 2 H+ + NADH(2-) + acetate  (mitochondrion)
   Genes: ALDH2 or ALDH1B1
   Evidence: PMID 18983992, 18983993, 19382904, 19382905

6. aldehyde dehydrogenase (acetaldehyde, NADP) (ALDD2y), EC 1.2.1.4
   H2O + NADP(3-) + acetaldehyde => 2 H+ + NADPH(4-) + acetate  (cytoplasm)
   Genes: ALDH1A2 or ALDH3A2 or ALDH3A1 or ALDH1B1 or ALDH3B1 or ALDH3B2 or ALDH9A1
   Evidence: PMID 12616643
   Note: See also ALDH1 (1.2.1.3); r0177

7. enolase (ENO), EC 4.2.1.11
   2-phosphonato-D-glycerate(3-) <=> H2O + phosphoenolpyruvate  (cytoplasm)
   Genes: ENO1 or ENO3 or ENO3 or ENO2
   Evidence: PMID 5939, 6626557

8. CTP:pyruvate O2-phosphotransferase EC:2.7.1.40 (r0153)
   H+ + phosphoenolpyruvate + CDP(3-) => pyruvate + CTP(4-)  (cytoplasm)
   Genes: PKLR
   Evidence: PMID 1009117, 7154942

9. dATP:pyruvate O2-phosphotransferase Purine metabolism EC:2.7.1.40 (r0413)
   H+ + phosphoenolpyruvate + dGDP(2-) => pyruvate + dGTP  (cytoplasm)
   Genes: PKLR
   Evidence: PMID 1009117, 7154942

10. fructose-bisphosphate aldolase (FBA), EC 4.1.2.13
   keto-D-fructose 1,6-bisphosphate <=> glycerone phosphate(2-) + glyceraldehyde 3-phosphate(2-)  (cytoplasm)
   Genes: ALDOA or ALDOB or ALDOC
   Evidence: PMID 12626877, 6765112
   Note: 6765112 - fluorescence of presence in human brain

11. triose-phosphate isomerase (TPI), EC 5.3.1.1
   glycerone phosphate(2-) <=> glyceraldehyde 3-phosphate(2-)  (cytoplasm)
   Genes: TPI1
   Evidence: PMID 18456264, 18840520, 2579079, 999837
   Note: SMP. 18840520 - expression data; 18456264 - protein purification; 2579079 - genetic, homology; 999837 - biochemical

12. pyruvate dehydrogenase (PDHm), EC 2.3.1.12
   coenzyme A(4-) + NAD(1-) + pyruvate => CO2 + NADH(2-) + acetyl-CoA(4-)  (mitochondrion)
   Genes: (PDHX and DLAT and DLD and PDHA1 and PDHB) or (PDHX and DLAT and DLD and PDHA2 and PDHB)
   Evidence: PMID 12372595, 16436377
   Note: 12372595 - expression; 16436377 - biochemical, tissue-specific

13. phosphoglycerate mutase (PGM), EC 5.4.2.1
   2-phosphonato-D-glycerate(3-) <=> 3-phosphonato-D-glycerate(3-)  (cytoplasm)
   Genes: BPGM or PGAM1 or PGAM2
   Evidence: PMID 254224, 28245076, 28245077

14. phosphoglucomutase (PGMT), EC 5.4.2.2
   alpha-D-glucose 1-phosphate(2-) <=> D-glucopyranose 6-phosphate(2-)  (cytoplasm)
   Genes: PGM1 or PGM2
   Evidence: PMID 4829444